Vitamin B6 metabolism in Staphylococcus saprophyticus subsp. saprophyticus ATCC 15305
Subsystem of AGORA 1.03 Staphylococcus saprophyticus subsp. saprophyticus ATCC 15305, a genome-scale metabolic model of Staphylococcus saprophyticus subsp. saprophyticus ATCC 15305. It holds 7 reactions and 7 genes.

1. 4-Hydroxy-L-threonine synthase (4HTHRS), EC 4.2.3, 4.2.3.1
   H2O + O-Phospho-4-hydroxy-L-threonine → 4-Hydroxy-L-threonine + phosphate  (cytosol)
   Genes: g.966.peg.837

2. Erythrose 4-phosphate dehydrogenase (E4PD), EC 1.2.1.72
   D-Erythrose 4-phosphate + H2O + NAD+ ⇌ 4-Phospho-D-erythronate + 2 H+ + NADH  (cytosol)
   Genes: 342451.4.peg.2031

3. Erythronate 4-phosphate (4per) dehydrogenase (PERD), EC 1.1.1.290
   4-Phospho-D-erythronate + NAD+ ⇌ H+ + NADH + 2-Oxo-3-hydroxy-4-phosphobutanoate  (cytosol)
   Genes: 342451.4.peg.1087 or 342451.4.peg.756

4. Pyridoxine biosynthesis glutamine amidotransferase (PLPS)
   Glyceraldehyde 3-phosphate + L-glutamine + D-ribulose 5-phosphate(2-) → L-glutamate(1-) + 3 H2O + H+ + phosphate + Pyridoxal 5-phosphate  (cytosol)
   Genes: 342451.4.peg.2011

5. Pyridoxamine Kinase (PYDAMK), EC 2.7.1.35
   ATP + Pyridoxamine → ADP + H+ + Pyridoxamine 5-phosphate  (cytosol)
   Genes: g.966.peg.530

6. Pyridoxal Kinase (PYDXK), EC 2.7.1.35
   ATP + Pyridoxal → ADP + H+ + Pyridoxal 5-phosphate  (cytosol)
   Genes: 342451.4.peg.2265

7. Pyridoxine Kinase (PYDXNK), EC 2.7.1.35
   ATP + Pyridoxine → ADP + H+ + Pyridoxine 5-phosphate  (cytosol)
   Genes: g.966.peg.530